Betaproteobacteria_bacterium (AuReMe/HoloInteract): guanosine deoxyribonucleotides de novo biosynthesis II
Organism: Betaproteobacteria bacterium
3 reactions and 4 genes.

1. ribonucleotide-diphosphate reductase subunit beta
   GDP + a reduced thioredoxin → dGDP + an oxidized thioredoxin + H2O  (cytosol)
   Genes: (IPN24_01660) or (IPN24_03535) or (IPN24_01675)

2. nucleoside-diphosphate kinase
   ATP + dGDP → ADP + dGTP  (cytosol)
   Genes: IPN24_09490

3. ribonucleotide-diphosphate reductase subunit beta
   GDP + a reduced NrdH glutaredoxin-like protein → dGDP + an oxidized NrdH glutaredoxin-like protein + H2O  (cytosol)
   Genes: (IPN24_01660) or (IPN24_03535) or (IPN24_01675)

Genes: IPN24_09490, IPN24_01660, IPN24_03535, IPN24_01675